Cardiolipin Biosynthesis CL(14:0/22:6(4Z,7Z,10Z,13Z,16Z,19Z)/20:2(11Z,14Z)/18:4(6Z,9Z,12Z,15Z)) (SMP0299463)

Organism: Mus musculus
Category: Metabolite Pathway / Metabolic

Summary:
Cardiolipin (CL) is an important component of the inner mitochondrial membrane where it constitutes about 20% of the total lipid composition. It is essential for the optimal function of numerous enzymes that are involved in mitochondrial energy metabolism (Wikipedia). Cardiolipin biosynthesis occurs mainly in the mitochondria, but there also exists an alternative synthesis route for CDP-diacylglycerol that takes place in the endoplasmic reticulum. This second route may supplement this pathway. All membrane-localized enzymes are coloured dark green in the image. First, dihydroxyacetone phosphate (or glycerone phosphate) from glycolysis is used by the cytosolic enzyme glycerol-3-phosphate dehydrogenase [NAD(+)] to synthesize sn-glycerol 3-phosphate. Second, the mitochondrial outer membrane enzyme glycerol-3-phosphate acyltransferase esterifies an acyl-group to the sn-1 position of sn-glycerol 3-phosphate to form 1-acyl-sn-glycerol 3-phosphate (lysophosphatidic acid or LPA). Third, the enzyme 1-acyl-sn-glycerol-3-phosphate acyltransferase converts LPA into phosphatidic acid (PA or 1,2-diacyl-sn-glycerol 3-phosphate) by esterifying an acyl-group to the sn-2 position of the glycerol backbone. PA is then transferred to the inner mitochondrial membrane to continue cardiolipin synthesis. Fourth, magnesium-dependent phosphatidate cytidylyltransferase catalyzes the conversion of PA into CDP-diacylglycerol. Fifth, CDP-diacylglycerol--glycerol-3-phosphate 3-phosphatidyltransferase synthesizes phosphatidylglycerophosphate (PGP). Sixth, phosphatidylglycerophosphatase and protein-tyrosine phosphatase dephosphorylates PGP to form phosphatidylglycerol (PG). Last, cardiolipin synthase catalyzes the synthesis of cardiolipin by transferring a phosphatidyl group from a second CDP-diacylglycerol to PG. It requires a divalent metal cation cofactor.

Reactions among these elements:
1. Dihydroxyacetone phosphate + NADH => Glycerol 3-phosphate + NAD; catalysed by Glycerol-3-phosphate dehydrogenase [NAD(+)], cytoplasmic (Gpd1)
2. CDP-DG(14:0/18:1(9Z)) + Glycerol 3-phosphate => PGP(14:0/18:1(9Z)) + Cytidine monophosphate; catalysed by CDP-diacylglycerol--glycerol-3-phosphate 3-phosphatidyltransferase, mitochondrial
3. Tetradecanoyl-CoA  + Glycerol 3-phosphate => Coenzyme A + LysoPA(14:0/0:0); catalysed by Glycerol-3-phosphate acyltransferase (Gpam), glycerol-3-phosphate acyltransferase
4. LysoPA(14:0/0:0) + Oleoyl-CoA => Coenzyme A + PA(14:0/18:1(9Z)); catalysed by 1-Acyl-sn-glycerol-3-phosphate acyltransferase epsilon

Proteins:
Glycerol-3-phosphate dehydrogenase [NAD(+)], cytoplasmic (Gpd1, P13707); Glycerol-3-phosphate dehydrogenase [NAD(+)], cytoplasmic (Gpd1, Q5DTS5); 1-Acyl-sn-glycerol-3-phosphate acyltransferase epsilon (Agpat5, Q9D1E8); 1-acyl-sn-glycerol-3-phosphate acyltransferase epsilon (Agpat5, Q8CGN6); Phosphatidate cytidylyltransferase 2 (Cds2, Q99L43); Phosphatidate cytidylyltransferase 2 (Cds2, Q6NSU1); CDP-diacylglycerol--glycerol-3-phosphate 3-phosphatidyltransferase, mitochondrial (Pgs1, Q8BHF7); CDP-diacylglycerol--glycerol-3-phosphate 3-phosphatidyltransferase, mitochondrial (Pgs1, Q8R4R7); Phosphatidylglycerophosphatase and protein-tyrosine phosphatase 1 (Ptpmt1, Q66GT5); Phosphatidylglycerophosphatase and protein-tyrosine phosphatase 1 (Ptpmt1, Q9D622); Glycerol-3-phosphate acyltransferase; Cardiolipin synthase

Genes in the diagram:
Gpam, Crls1

Metabolites:
CDP-DG(14:0/18:1(9Z)); Coenzyme A; Cytidine monophosphate; Cytidine triphosphate; Dihydroxyacetone phosphate; Glycerol 3-phosphate; Hydrogen Ion; LysoPA(14:0/0:0); NAD; NADH; Oleoyl-CoA; PA(14:0/18:1(9Z)); PG(16:0/16:0); PGP(14:0/18:1(9Z)); Phosphate; Pyrophosphate; Tetradecanoyl-CoA ; Water

References:
PMID 3027100, PMID 3755721, PMID 3015943, PMID 1721057, PMID 16682971, PMID 16141072